One subsystem of SRR9274845.asm1 (Gibbons-Lab/2021_microbiome_course_data), a genome-scale metabolic model of an organism or community that the file does not name: 16 reactions and 19 genes.
The model file names no subsystems; reactions are grouped by the subsystem or pathway that their identifiers have in BiGG, VMH, KEGG or MetaCyc, so a group may be only a fragment of its pathway.

reaction | equation | compartment | EC | gene rule | PMID
Aminopropanol dehydrogenase reversible | Aminoacetone + H+ + Nicotinamide adenine dinucleotide - reduced ⇌ 1-Aminopropan-2-ol + Nicotinamide adenine dinucleotide | cytosol | 1.1.1.75, 2.3.1.37 | - | -
Aspartate kinase | L-Aspartate + ATP ⇌ 4-Phospho-L-aspartate + ADP | cytosol | 2.7.2.4 | k141_107_13 or k141_57_37 | -
Aspartate-semialdehyde dehydrogenase | L-Aspartate 4-semialdehyde + Nicotinamide adenine dinucleotide phosphate + Phosphate ⇌ 4-Phospho-L-aspartate + H+ + Nicotinamide adenine dinucleotide phosphate - reduced | cytosol | 1.2.1.11 | k141_91_78 | -
L-allo-threonine dehydrogenase | L-Allo-threonine + Nicotinamide adenine dinucleotide phosphate ⇌ L-2-Amino-3-oxobutanoate + H+ + Nicotinamide adenine dinucleotide phosphate - reduced | cytosol | 1.1.1.381 | k141_19_18 | -
Homoserine dehydrogenase (NADPH) | L-Homoserine + Nicotinamide adenine dinucleotide phosphate ⇌ L-Aspartate 4-semialdehyde + H+ + Nicotinamide adenine dinucleotide phosphate - reduced | cytosol | 1.1.1.3 | k141_57_37 | -
Dihydrodipicolinate synthase | L-Aspartate 4-semialdehyde + Pyruvate → 2,3-Dihydrodipicolinate + 2 H2O + H+ | cytosol | - | k141_22_75 | -
Dihydrodipicolinate reductase (NADPH) | 2,3-Dihydrodipicolinate + H+ + Nicotinamide adenine dinucleotide phosphate - reduced → Nicotinamide adenine dinucleotide phosphate + 2,3,4,5-Tetrahydrodipicolinate | cytosol | 1.3.1.26 | k141_27_75 | -
Tetrahydrodipicolinate succinylase | H2O + Succinyl-CoA + 2,3,4,5-Tetrahydrodipicolinate → Coenzyme A + N-Succinyl-2-L-amino-6-oxoheptanedioate | cytosol | 2.3.1.117 | - | -
Succinyldiaminopimelate transaminase | 2-Oxoglutarate + N-Succinyl-LL-2,6-diaminoheptanedioate ⇌ L-Glutamate + N-Succinyl-2-L-amino-6-oxoheptanedioate | cytosol | 2.6.1.17 | k141_122_19 or k141_22_13 or k141_57_49 or k141_62_23 or k141_91_8 | -
Succinyl-diaminopimelate desuccinylase | H2O + N-Succinyl-LL-2,6-diaminoheptanedioate → LL-2,6-Diaminoheptanedioate + Succinate | cytosol | 3.5.1.18 | k141_136_74 | -
Diaminopimelate epimerase | LL-2,6-Diaminoheptanedioate ⇌ Meso-2,6-Diaminoheptanedioate | cytosol | 5.1.1.7 | k141_107_170 | -
Diaminopimelate decarboxylase | Meso-2,6-Diaminoheptanedioate + H+ → CO2 + L-Lysine | cytosol | 4.1.1.20 | k141_107_14 or k141_10_79 | -
Lysine decarboxylase | H+ + L-Lysine → 1,5-Diaminopentane + CO2 | cytosol | 4.1.1.18 | k141_27_6 | -
L-allo-Threonine Aldolase | L-Allo-threonine → Acetaldehyde + Glycine | cytosol | - | k141_22_113 or k141_23_83 | -
Threonine synthase | H2O + O-Phospho-L-homoserine → Phosphate + L-Threonine | cytosol | 4.2.3.1 | k141_57_39 | -
Threonine aldolase | L-Threonine → Acetaldehyde + Glycine | cytosol | 4.1.2.48, 4.1.2.5 | k141_22_113 or k141_23_83 | -

Subsystem: Threonine and Lysine Metabolism